Urea cycle in Cutibacterium acnes HL082PA2
Subsystem of AGORA2 Cutibacterium acnes HL082PA2, a genome-scale metabolic model of Cutibacterium acnes HL082PA2, version 2.01. It holds 9 reactions and 10 genes.

1. N-acetylglutamate synthase (ACGS), EC 2.3.1.1
   Acetyl-CoA + L-glutamate → N-acetyl-L-glutamate(2-) + CoA + H+  (cytosol)
   Genes: 765121.3.313_19.peg
   MetaNetX MNXR30582

2. Acetylornithine deacetylase, reversible (ACODAr), EC 3.5.1.14, 3.5.1.16
   N(2)-acetyl-L-ornithine + H2O ⇌ Acetate + Ornithine  (cytosol)
   Genes: 765121.3.315_8.peg
   MetaNetX MNXR30607

3. Glycine Amidinotransferase, Cytosolic (GLYAMDTRc), EC 2.1.4.1
   L-arginine + Glycine ⇌ guanidinoacetic acid + Ornithine  (cytosol)
   Genes: HMPREF9619_RS01575 or WP_002513190.1
   MetaNetX MNXR100312

4. ornithine carbamoyltransferase (OCBT), EC 2.1.3.3
   Carbamoyl phosphate + Ornithine ⇌ L-citrulline + H+ + phosphate  (cytosol)
   Genes: 765121.3.1092_21.peg
   MetaNetX MNXR51003

5. Ornithine Decarboxylase (ORNDC), EC 4.1.1.17
   H+ + Ornithine → CO2 + Putrescine  (cytosol)
   Genes: WP_002521542.1 or HMPREF9619_RS08890
   Rhea 22967; KEGG R00670; MetaNetX MNXR102209

6. Spermidine Synthase (SPMS), EC 2.5.1.16
   S-Adenosylmethioninamine + Putrescine → 5-Methylthioadenosine + H+ + Spermidine  (cytosol)
   Genes: WP_002520675.1
   KEGG R01920; MetaNetX MNXR95860

7. N-acetyl-g-glutamyl-phosphate reductase (AGPR), EC 1.2.1.38
   2-acetamido-5-oxopentanoate + NADP+ + phosphate ⇌ N-acetyl-L-gamma-glutamyl phosphate(3-) + H+ + NADPH  (cytosol)
   Genes: 765121.3.314_5.peg
   MetaNetX MNXR571

8. Arginase (ARGN), EC 3.5.3.1
   L-arginine + H2O → Ornithine + Urea  (cytosol)
   Genes: WP_002514601.1
   Rhea 20572; KEGG R00551; MetaNetX MNXR95945

9. L-Glutamate 5-Semialdehyde Dehydratase (Spontaneous) (G5SADs)
   L-Glutamate 5-semialdehyde → 1-Pyrroline-5-carboxylate + H2O + H+  (cytosol)
   Rhea 28237; KEGG R03314; MetaNetX MNXR99897

Genes: 765121.3.313_19.peg, 765121.3.315_8.peg, 765121.3.314_5.peg, WP_002514601.1, HMPREF9619_RS01575, WP_002513190.1, 765121.3.1092_21.peg, WP_002521542.1, HMPREF9619_RS08890, WP_002520675.1